AGORA2 Campylobacter jejuni subsp jejuni CG8421: Transport, periplasmatic
Organism: Campylobacter jejuni subsp jejuni CG8421
201 reactions.

- 7-Aminoclonazepam [extracellular space] <=> 7-Aminoclonazepam [periplasm]. 7-Aminoclonazepam diffusion extracellular to periplasm, no gene assigned.
- 7-Aminoclonazepam [periplasm] <=> 7-Aminoclonazepam [cytosol]. 7-Aminoclonazepam transport, reversible, hypothetical reaction, periplasmatic, no gene assigned.
- Acetate [extracellular space] <=> Acetate [periplasm]. acetate diffusion extracellular to periplasm, no gene assigned.
- Acetate [periplasm] <=> Acetate [cytosol]. acetate transporter, periplasmatic, no gene assigned.
- Adenine [extracellular space] <=> Adenine [periplasm]. Adenine diffusion extracellular to periplasm, no gene assigned.
- 2-Oxoglutarate [extracellular space] <=> 2-Oxoglutarate [periplasm]. 2-Oxoglutarate diffusion extracellular to periplasm, no gene assigned.
- 2-Oxoglutarate [periplasm] + H+ [periplasm] <=> 2-Oxoglutarate [cytosol] + H+ [cytosol]. 2-oxoglutarate reversible transport via symport, periplasmatic, no gene assigned.
- L-alanyl-L-aspartate [extracellular space] <=> L-alanyl-L-aspartate [periplasm]. L-alanyl-L-aspartate diffusion extracellular to periplasm, no gene assigned.
- L-alanyl-L-aspartate [periplasm] + ATP [cytosol] + H2O [cytosol] => ADP [cytosol] + L-alanyl-L-aspartate [cytosol] + H+ [cytosol] + phosphate [cytosol]. L-alanyl-L-aspartate transport via ABC system, periplasmatic, no gene assigned.
- L-alanyl-L-glutamine [extracellular space] <=> L-alanyl-L-glutamine [periplasm]. L-alanyl-L-glutamine diffusion extracellular to periplasm, no gene assigned.
- L-alanyl-L-glutamine [periplasm] + ATP [cytosol] + H2O [cytosol] => ADP [cytosol] + L-alanyl-L-glutamine [cytosol] + H+ [cytosol] + phosphate [cytosol]. L-alanyl-L-glutamine transport via ABC system, periplasmatic, no gene assigned.
- L-alanyl-L-glutamate [extracellular space] <=> L-alanyl-L-glutamate [periplasm]. L-alanyl-L-glutamate diffusion extracellular to periplasm, no gene assigned.
- L-alanyl-L-glutamate [periplasm] + ATP [cytosol] + H2O [cytosol] => ADP [cytosol] + L-alanyl-L-glutamate [cytosol] + H+ [cytosol] + phosphate [cytosol]. L-alanyl-L-glutamate transport via ABC system, periplasmatic, no gene assigned.
- L-alanylglycine [extracellular space] <=> L-alanylglycine [periplasm]. L-alanylglycine diffusion extracellular to periplasm, no gene assigned.
- L-alanylglycine [periplasm] + ATP [cytosol] + H2O [cytosol] => ADP [cytosol] + L-alanylglycine [cytosol] + H+ [cytosol] + phosphate [cytosol]. L-alanylglycine transport via ABC system, periplasmatic, no gene assigned.
- L-alanyl-L-histidine [extracellular space] <=> L-alanyl-L-histidine [periplasm]. L-alanyl-L-histidine diffusion extracellular to periplasm, no gene assigned.
- L-alanyl-L-histidine [periplasm] + ATP [cytosol] + H2O [cytosol] => ADP [cytosol] + L-alanyl-L-histidine [cytosol] + H+ [cytosol] + phosphate [cytosol]. L-alanyl-L-histidine transport via ABC system, periplasmatic, no gene assigned.
- L-alanyl-L-leucine [extracellular space] <=> L-alanyl-L-leucine [periplasm]. L-alanyl-L-leucine diffusion extracellular to periplasm, no gene assigned.
- L-alanyl-L-leucine [periplasm] + ATP [cytosol] + H2O [cytosol] => ADP [cytosol] + L-alanyl-L-leucine [cytosol] + H+ [cytosol] + phosphate [cytosol]. L-alanyl-L-leucine transport via ABC system, periplasmatic, no gene assigned.
- L-alanyl-L-threonine [extracellular space] <=> L-alanyl-L-threonine [periplasm]. L-alanyl-L-threonine diffusion extracellular to periplasm, no gene assigned.
- L-alanyl-L-threonine [periplasm] + ATP [cytosol] + H2O [cytosol] => ADP [cytosol] + L-alanyl-L-threonine [cytosol] + H+ [cytosol] + phosphate [cytosol]. L-alanyl-L-threonine transport via ABC system, periplasmatic, no gene assigned.
- 7-Amino Nitrozepam [extracellular space] <=> 7-Amino Nitrozepam [periplasm]. 7-Amino Nitrozepam diffusion extracellular to periplasm, no gene assigned.
- 7-Amino Nitrozepam [periplasm] <=> 7-Amino Nitrozepam [cytosol]. 7-Amino Nitrozepam transport, reversible, hypothetical reaction, periplasmatic, no gene assigned.
- L-asparagine [extracellular space] <=> L-asparagine [periplasm]. L-asparagine diffusion extracellular to periplasm, no gene assigned.
- L-asparagine [periplasm] + H+ [periplasm] <=> L-asparagine [cytosol] + H+ [cytosol]. L-asparagine reversible transport via proton symport, periplasmatic, no gene assigned.
- arsenite [extracellular space] <=> arsenite [periplasm]. arsenite diffusion extracellular to periplasm, no gene assigned.
- arsenite [periplasm] <=> arsenite [cytosol]. arsenite transport via diffusion, periplasmatic, no gene assigned.
- arsenate [extracellular space] <=> arsenate [periplasm]. arsenate diffusion extracellular to periplasm, no gene assigned.
- arsenate [periplasm] <=> arsenate [cytosol]. Arsenate transport via permease, periplasmatic, no gene assigned.
- L-aspartate [extracellular space] <=> L-aspartate [periplasm]. L-aspartate diffusion extracellular to periplasm, no gene assigned.
- L-aspartate [periplasm] + 3 H+ [periplasm] => L-aspartate [cytosol] + 3 H+ [cytosol]. L-asparate transport via proton symport (3 H), periplasmatic, no gene assigned.
- L-aspartate [periplasm] + H+ [periplasm] => L-aspartate [cytosol] + H+ [cytosol]. L-aspartate transport in via proton symport, periplasmatic, no gene assigned.
- Benzamide [periplasm] + H+ [periplasm] <=> Benzamide [cytosol] + H+ [cytosol]. Benzamide transport via proton symport, periplasm, no gene assigned.
- benzoate [cytosol] => benzoate [periplasm]. beta-glucuronidase reaction product export Benzoate, periplasmatic, no gene assigned.
- benzoate [extracellular space] <=> benzoate [periplasm]. benzoate diffusion extracellular to periplasm, no gene assigned.
- chenodeoxycholate [extracellular space] <=> chenodeoxycholate [periplasm]. chenodeoxycholate diffusion extracellular to periplasm, no gene assigned.
- calcium(2+) [extracellular space] <=> calcium(2+) [periplasm]. calcium(2+) diffusion extracellular to periplasm (EC 3.6.3.8), no gene assigned.
- calcium(2+) [periplasm] + H+ [cytosol] => calcium(2+) [cytosol] + H+ [periplasm]. Calcium transport via proton antiport, irreversible, periplasmatic, no gene assigned.
- ATP [cytosol] + Cadmium [cytosol] + H2O [cytosol] => ADP [cytosol] + Cadmium [periplasm] + H+ [cytosol] + phosphate [cytosol]. cadmium transport out via ABC system, periplasmatic, no gene assigned.
- Cadmium [cytosol] + H+ [periplasm] + potassium [periplasm] <=> Cadmium [periplasm] + H+ [cytosol] + potassium [cytosol]. cadmium transport out via antiport, reversible, periplasmatic, no gene assigned.
- Cadmium [extracellular space] <=> Cadmium [periplasm]. Cadmium diffusion extracellular to periplasm, no gene assigned.
- potassium [periplasm] <=> potassium [cytosol]. potassium transport via uniport reversible (facilitated diffusion), periplasmatic, no gene assigned.
- H+ [periplasm] + potassium [cytosol] => H+ [cytosol] + potassium [periplasm]. potassium proton antiporter irreversible, periplasmatic, no gene assigned.
- potassium [extracellular space] <=> potassium [periplasm]. potassium diffusion extracellular to periplasm, no gene assigned.
- H+ [periplasm] + potassium [periplasm] + Zinc [cytosol] <=> H+ [cytosol] + potassium [cytosol] + Zinc [periplasm]. ZN2t4, periplasmatic, no gene assigned.
- Zinc [extracellular space] <=> Zinc [periplasm]. Zinc diffusion extracellular to periplasm, no gene assigned.
- ATP [cytosol] + H2O [cytosol] + Zinc [periplasm] => ADP [cytosol] + H+ [cytosol] + phosphate [cytosol] + Zinc [cytosol]. zinc transport via ABC system, periplasmatic (EC 3.6.3.5), no gene assigned.
- L-cysteinylglycine [extracellular space] <=> L-cysteinylglycine [periplasm]. L-cysteinylglycine diffusion extracellular to periplasm, no gene assigned.
- ATP [cytosol] + L-cysteinylglycine [periplasm] + H2O [cytosol] => ADP [cytosol] + L-cysteinylglycine [cytosol] + H+ [cytosol] + phosphate [cytosol]. L-cysteinylglycine transport via ABC system, periplasmatic, no gene assigned.
- Chloramphenicol [extracellular space] <=> Chloramphenicol [periplasm]. Chloramphenicol diffusion extracellular to periplasm, no gene assigned.
- Chloramphenicol [periplasm] <=> Chloramphenicol [cytosol]. Chloramphenicol transport, reversible, hypothetical reaction, periplasmatic, no gene assigned.
- Cholate [extracellular space] <=> Cholate [periplasm]. Cholate diffusion extracellular to periplasm, no gene assigned.
- Citrate [extracellular space] <=> Citrate [periplasm]. Citrate diffusion extracellular to periplasm, no gene assigned.
- Citrate [periplasm] + H+ [periplasm] => Citrate [cytosol] + H+ [cytosol]. citrate transport in via proton symport, periplasmatic, no gene assigned.
- Chloride [extracellular space] <=> Chloride [periplasm]. Chloride diffusion extracellular to periplasm, no gene assigned.
- Chloride [periplasm] <=> Chloride [cytosol]. Major Facilitator(MFS) TCDB:2.A.1.14.6, periplasmatic, no gene assigned.
- CO2 [extracellular space] <=> CO2 [periplasm]. carbon dioxide diffusion extracellular to periplasm, no gene assigned.
- CO2 [periplasm] <=> CO2 [cytosol]. CO2 Transporter via Diffusion, periplasmatic, no gene assigned.
- Co2+ [extracellular space] <=> Co2+ [periplasm]. Co2+ diffusion extracellular to periplasm, no gene assigned.
- Co2+ [cytosol] <=> Co2+ [periplasm]. cobalt transport in/out via permease (no H+), periplasmatic, no gene assigned.
- Cu2+ [extracellular space] <=> Cu2+ [periplasm]. Cu2+ diffusion extracellular to periplasm, no gene assigned.
- ATP [cytosol] + Cu2+ [periplasm] + H2O [cytosol] => ADP [cytosol] + Cu2+ [cytosol] + H+ [cytosol] + phosphate [cytosol]. Copper transport via ABC system, periplasmatic, no gene assigned.
- ATP [cytosol] + Cu2+ [cytosol] + H2O [cytosol] => ADP [cytosol] + Cu2+ [periplasm] + H+ [cytosol] + phosphate [cytosol]. Copper export via ATPase, periplasmatic, no gene assigned.
- L-cysteine [extracellular space] <=> L-cysteine [periplasm]. L-cysteine diffusion extracellular to periplasm, no gene assigned.
- L-cysteine [periplasm] + H+ [periplasm] <=> L-cysteine [cytosol] + H+ [cytosol]. L-cysteine reversible transport via proton symport, periplasmatic, no gene assigned.
- Clonazepam [extracellular space] <=> Clonazepam [periplasm]. Clonazepam diffusion extracellular to periplasm, no gene assigned.
- Clonazepam [periplasm] <=> Clonazepam [cytosol]. Clonazepam transport, reversible, hypothetical reaction, periplasmatic, no gene assigned.
- deoxycholic acid [extracellular space] <=> deoxycholic acid [periplasm]. deoxycholic acid diffusion extracellular to periplasm, no gene assigned.
- glycochenodeoxycholate [extracellular space] <=> glycochenodeoxycholate [periplasm]. glycochenodeoxycholate diffusion extracellular to periplasm, no gene assigned.
- Fe2+ [extracellular space] <=> Fe2+ [periplasm]. Fe2+ diffusion extracellular to periplasm, no gene assigned.
- ATP [cytosol] + Fe2+ [periplasm] + H2O [cytosol] => ADP [cytosol] + Fe2+ [cytosol] + H+ [cytosol] + phosphate [cytosol]. iron (II) transport via ABC system, periplasmatic, no gene assigned.
- Fe3+ [extracellular space] <=> Fe3+ [periplasm]. Fe3+ diffusion extracellular to periplasm, no gene assigned.
- ATP [cytosol] + Fe3+ [periplasm] + H2O [cytosol] => ADP [cytosol] + Fe3+ [cytosol] + H+ [cytosol] + phosphate [cytosol]. iron (III) transport via ABC system, periplasmatic (EC 3.6.3.30), no gene assigned.
- Fumarate [extracellular space] <=> Fumarate [periplasm]. Fumarate diffusion extracellular to periplasm, no gene assigned.
- Fumarate [periplasm] + H+ [periplasm] <=> Fumarate [cytosol] + H+ [cytosol]. fumarate reversible transport via symport, periplasmatic, no gene assigned.
- glycolaldehyde [extracellular space] <=> glycolaldehyde [periplasm]. glycolaldehyde diffusion extracellular to periplasm, no gene assigned.
- glycolaldehyde [periplasm] <=> glycolaldehyde [cytosol]. Glycoaldehydye reversible transport, periplasmatic, no gene assigned.
- glycocholate [extracellular space] <=> glycocholate [periplasm]. Glycocholate diffusion extracellular to periplasm, no gene assigned.
- L-glutamate [extracellular space] <=> L-glutamate [periplasm]. L-glutamate diffusion extracellular to periplasm, no gene assigned.
- L-glutamate [periplasm] + Sodium [periplasm] <=> L-glutamate [cytosol] + Sodium [cytosol]. Na+/glutamate symport (reversible), periplasmatic, no gene assigned.
- Glycyl-L-asparagine [extracellular space] <=> Glycyl-L-asparagine [periplasm]. Glycyl-L-asparagine diffusion extracellular to periplasm, no gene assigned.
- ATP [cytosol] + Glycyl-L-asparagine [periplasm] + H2O [cytosol] => ADP [cytosol] + Glycyl-L-asparagine [cytosol] + H+ [cytosol] + phosphate [cytosol]. Glycyl-L-asparagine transport via ABC system, periplasmatic, no gene assigned.
- Glycyl-L-aspartate [extracellular space] <=> Glycyl-L-aspartate [periplasm]. Glycyl-L-aspartate diffusion extracellular to periplasm, no gene assigned.
- ATP [cytosol] + Glycyl-L-aspartate [periplasm] + H2O [cytosol] => ADP [cytosol] + Glycyl-L-aspartate [cytosol] + H+ [cytosol] + phosphate [cytosol]. Glycyl-L-aspartate transport via ABC system, periplasmatic, no gene assigned.
- Glycerol 3-phosphate [extracellular space] <=> Glycerol 3-phosphate [periplasm]. Glycerol 3-phosphate diffusion extracellular to periplasm, no gene assigned.
- Glycerol 3-phosphate [periplasm] + H+ [periplasm] <=> Glycerol 3-phosphate [cytosol] + H+ [cytosol]. glycerol-3-phosphate transport in via proton symport, periplasmatic, no gene assigned.
- Gly-Cys [extracellular space] <=> Gly-Cys [periplasm]. Gly-Cys diffusion extracellular to periplasm, no gene assigned.
- ATP [cytosol] + Gly-Cys [periplasm] + H2O [cytosol] => ADP [cytosol] + Gly-Cys [cytosol] + H+ [cytosol] + phosphate [cytosol]. Gly-Cys ABC transporter, periplasmatic, no gene assigned.
- Glycerol [extracellular space] <=> Glycerol [periplasm]. Glycerol diffusion extracellular to periplasm, no gene assigned.
- Glycerol [cytosol] <=> Glycerol [periplasm]. Glycerol Transport via Channel, periplasmatic, no gene assigned.
- Glycyl-L-glutamine [extracellular space] <=> Glycyl-L-glutamine [periplasm]. Glycyl-L-glutamine diffusion extracellular to periplasm, no gene assigned.
- ATP [cytosol] + Glycyl-L-glutamine [periplasm] + H2O [cytosol] => ADP [cytosol] + Glycyl-L-glutamine [cytosol] + H+ [cytosol] + phosphate [cytosol]. Glycyl-L-glutamine transport via ABC system, periplasmatic, no gene assigned.
- Glycyl-L-glutamate [extracellular space] <=> Glycyl-L-glutamate [periplasm]. Glycyl-L-glutamate diffusion extracellular to periplasm, no gene assigned.
- ATP [cytosol] + Glycyl-L-glutamate [periplasm] + H2O [cytosol] => ADP [cytosol] + Glycyl-L-glutamate [cytosol] + H+ [cytosol] + phosphate [cytosol]. Glycyl-L-glutamate transport via ABC system, periplasmatic, no gene assigned.
- Glycylleucine [extracellular space] <=> Glycylleucine [periplasm]. Glycylleucine diffusion extracellular to periplasm, no gene assigned.
- Glycylleucine [periplasm] + H+ [periplasm] => Glycylleucine [cytosol] + H+ [cytosol]. Transport of Glycylleucine by the Apical Pept1 Amino Acid Transporters, periplasmatic, no gene assigned.
- Glycyl-L-methionine [extracellular space] <=> Glycyl-L-methionine [periplasm]. Glycyl-L-methionine diffusion extracellular to periplasm, no gene assigned.
- ATP [cytosol] + Glycyl-L-methionine [periplasm] + H2O [cytosol] => ADP [cytosol] + Glycyl-L-methionine [cytosol] + H+ [cytosol] + phosphate [cytosol]. Glycyl-L-methionine transport via ABC system, periplasmatic, no gene assigned.
- Glycylphenylalanine [extracellular space] <=> Glycylphenylalanine [periplasm]. Glycylphenylalanine diffusion extracellular to periplasm, no gene assigned.
- ATP [cytosol] + Glycylphenylalanine [periplasm] + H2O [cytosol] => ADP [cytosol] + Glycylphenylalanine [cytosol] + H+ [cytosol] + phosphate [cytosol]. Glycyl-L-phenylalanine transport via ABC system, periplasmatic, no gene assigned.
- Glycylproline [extracellular space] <=> Glycylproline [periplasm]. Glycylproline diffusion extracellular to periplasm, no gene assigned.
- ATP [cytosol] + Glycylproline [periplasm] + H2O [cytosol] => ADP [cytosol] + Glycylproline [cytosol] + H+ [cytosol] + phosphate [cytosol]. Glycyl-L-proline transport via ABC system, periplasmatic, no gene assigned.
- Glycyl-L-tyrosine [extracellular space] <=> Glycyl-L-tyrosine [periplasm]. Glycyl-L-tyrosine diffusion extracellular to periplasm, no gene assigned.
- ATP [cytosol] + Glycyl-L-tyrosine [periplasm] + H2O [cytosol] => ADP [cytosol] + Glycyl-L-tyrosine [cytosol] + H+ [cytosol] + phosphate [cytosol]. Glycyl-L-tyrosine transport via ABC system, periplasmatic, no gene assigned.
- Glycine [extracellular space] <=> Glycine [periplasm]. Glycine diffusion extracellular to periplasm, no gene assigned.
- H2O [extracellular space] <=> H2O [periplasm]. Water diffusion extracellular to periplasm, no gene assigned.
- H2O [periplasm] <=> H2O [cytosol]. H2O Transport via Diffusion, periplasmatic, no gene assigned.
- ATP [cytosol] + H2O [cytosol] + Hg2+ [cytosol] => ADP [cytosol] + H+ [cytosol] + Hg2+ [periplasm] + phosphate [cytosol]. Mercury (Hg+2) ABC transporter, periplasmatic, no gene assigned.
- Hg2+ [extracellular space] <=> Hg2+ [periplasm]. Hg2+ diffusion extracellular to periplasm, no gene assigned.
- H+ [extracellular space] <=> H+ [periplasm]. proton diffusion extracellular to periplasm, no gene assigned.
- L-isoleucine [extracellular space] <=> L-isoleucine [periplasm]. L-isoleucine diffusion extracellular to periplasm, no gene assigned.
- ATP [cytosol] + H2O [cytosol] + L-isoleucine [periplasm] => ADP [cytosol] + H+ [cytosol] + L-isoleucine [cytosol] + phosphate [cytosol]. L-isoleucine transport via ABC system, periplasmatic, no gene assigned.
- D-lactate [extracellular space] <=> D-lactate [periplasm]. D-lactate diffusion extracellular to periplasm, no gene assigned.
- H+ [periplasm] + D-lactate [periplasm] <=> H+ [cytosol] + D-lactate [cytosol]. D-Lactate Transport via Proton Symport, periplasmatic, no gene assigned.
- L-lactate [extracellular space] <=> L-lactate [periplasm]. L-lactate diffusion extracellular to periplasm, no gene assigned.
- H+ [periplasm] + L-lactate [periplasm] <=> H+ [cytosol] + L-lactate [cytosol]. L-Lactate Reversible Transport via Proton Symport, periplasmatic, no gene assigned.
- L-leucine [extracellular space] <=> L-leucine [periplasm]. L-leucine diffusion extracellular to periplasm, no gene assigned.
- ATP [cytosol] + H2O [cytosol] + L-leucine [periplasm] => ADP [cytosol] + H+ [cytosol] + L-leucine [cytosol] + phosphate [cytosol]. L-leucine transport via ABC system, periplasmatic, no gene assigned.
- L-lysine [extracellular space] <=> L-lysine [periplasm]. L-lysine diffusion extracellular to periplasm, no gene assigned.
- H+ [periplasm] + L-lysine [cytosol] <=> H+ [cytosol] + L-lysine [periplasm]. L-lysine transport out via proton antiport reversible, periplasmatic, no gene assigned.
- Glycodeoxycholic Acid [extracellular space] <=> Glycodeoxycholic Acid [periplasm]. Glycodeoxycholic Acid diffusion extracellular to periplasm, no gene assigned.
- L-malate [extracellular space] <=> L-malate [periplasm]. (S)-malate(2-) diffusion extracellular to periplasm, no gene assigned.
- L-malate [periplasm] + Sodium [periplasm] <=> L-malate [cytosol] + Sodium [cytosol]. na1[c]/malate symporter, periplasmatic, no gene assigned.
- H+ [periplasm] + L-malate [periplasm] <=> H+ [cytosol] + L-malate [cytosol]. L-malate reversible transport via proton symport, periplasmatic, no gene assigned.
- methanol [extracellular space] <=> methanol [periplasm]. methanol diffusion extracellular to periplasm, no gene assigned.
- methanol [periplasm] <=> methanol [cytosol]. Methanol Diffusion, periplasmatic, no gene assigned.
- L-methionyl-L-alanine [extracellular space] <=> L-methionyl-L-alanine [periplasm]. L-methionyl-L-alanine diffusion extracellular to periplasm, no gene assigned.
- ATP [cytosol] + H2O [cytosol] + L-methionyl-L-alanine [periplasm] => ADP [cytosol] + H+ [cytosol] + L-methionyl-L-alanine [cytosol] + phosphate [cytosol]. L-methionyl-L-alanine transport via ABC system, periplasmatic, no gene assigned.
- L-methionine-R-sulfoxide [extracellular space] <=> L-methionine-R-sulfoxide [periplasm]. L-methionine-R-sulfoxide diffusion extracellular to periplasm, no gene assigned.
- ATP [cytosol] + H2O [cytosol] + L-methionine-R-sulfoxide [periplasm] => ADP [cytosol] + H+ [cytosol] + L-methionine-R-sulfoxide [cytosol] + phosphate [cytosol]. L-methionine R-oxide transport via ABC system, periplasmatic, no gene assigned.
- L-Methionine Sulfoxide [extracellular space] <=> L-Methionine Sulfoxide [periplasm]. L-Methionine Sulfoxide diffusion extracellular to periplasm, no gene assigned.
- ATP [cytosol] + H2O [cytosol] + L-Methionine Sulfoxide [periplasm] => ADP [cytosol] + H+ [cytosol] + L-Methionine Sulfoxide [cytosol] + phosphate [cytosol]. L-methionine S-oxide transport via ABC system, periplasmatic, no gene assigned.
- D-Methionine [extracellular space] <=> D-Methionine [periplasm]. D-Methionine diffusion extracellular to periplasm, no gene assigned.
- ATP [cytosol] + H2O [cytosol] + D-Methionine [periplasm] => ADP [cytosol] + H+ [cytosol] + D-Methionine [cytosol] + phosphate [cytosol]. D-methionine transport via ABC system, periplasmatic, no gene assigned.
- L-methionine [extracellular space] <=> L-methionine [periplasm]. L-methionine diffusion extracellular to periplasm, no gene assigned.
- ATP [cytosol] + H2O [cytosol] + L-methionine [periplasm] => ADP [cytosol] + H+ [cytosol] + L-methionine [cytosol] + phosphate [cytosol]. L-methionine transport via ABC system, periplasmatic, no gene assigned.
- magnesium [extracellular space] <=> magnesium [periplasm]. magnesium diffusion extracellular to periplasm, no gene assigned.
- ATP [cytosol] + H2O [cytosol] + magnesium [periplasm] => ADP [cytosol] + H+ [cytosol] + magnesium [cytosol] + phosphate [cytosol]. magnesium transport via ABC system, periplasmatic, no gene assigned.
- magnesium [cytosol] <=> magnesium [periplasm]. magnesium transport in/out via permease (no H+), periplasmatic, no gene assigned.
- Menaquinone 8 [cytosol] <=> Menaquinone 8 [periplasm]. Menaquinone Secretion/ Uptake (Menaquinone 8), periplasmatic, no gene assigned.
- Menaquinone 8 [extracellular space] <=> Menaquinone 8 [periplasm]. Menaquinone 8 diffusion extracellular to periplasm, no gene assigned.
- Mn2+ [extracellular space] <=> Mn2+ [periplasm]. Mn2+ diffusion extracellular to periplasm, no gene assigned.
- H+ [periplasm] + Mn2+ [periplasm] => H+ [cytosol] + Mn2+ [cytosol]. manganese transport in via proton symport, periplasmatic, no gene assigned.
- Sodium [extracellular space] <=> Sodium [periplasm]. Sodium diffusion extracellular to periplasm, no gene assigned.
- Nicotinate [extracellular space] <=> Nicotinate [periplasm]. Nicotinate diffusion extracellular to periplasm, no gene assigned.
- H+ [periplasm] + Sodium [cytosol] => H+ [cytosol] + Sodium [periplasm]. sodium transport out via proton antiport, periplasmatic, no gene assigned.
- H+ [cytosol] + Nicotinamide [cytosol] <=> H+ [periplasm] + Nicotinamide [periplasm]. Nicotinamide transport by proton symport reversible, periplasmatic, no gene assigned.
- Nicotinamide [extracellular space] <=> Nicotinamide [periplasm]. Nicotinamide diffusion extracellular to periplasm, no gene assigned.
- Nitrosochloramphenicol [extracellular space] <=> Nitrosochloramphenicol [periplasm]. Nitrosochloramphenicol diffusion extracellular to periplasm, no gene assigned.
- Nitrosochloramphenicol [periplasm] <=> Nitrosochloramphenicol [cytosol]. Nitrosochloramphenicol transport, reversible, hypothetical reaction, periplasmatic, no gene assigned.
- Ammonium [periplasm] <=> Ammonium [cytosol]. Transport of Ammonium ion, periplasmatic, no gene assigned.
- Ammonium [extracellular space] <=> Ammonium [periplasm]. Ammonium diffusion extracellular to periplasm, no gene assigned.
- NMN [extracellular space] <=> NMN [periplasm]. NMN diffusion extracellular to periplasm, no gene assigned.
- Nitrite [extracellular space] <=> Nitrite [periplasm]. Nitrite diffusion extracellular to periplasm, no gene assigned.
- Nitrate [extracellular space] <=> Nitrate [periplasm]. Nitrate diffusion extracellular to periplasm, no gene assigned.
- Nitrazepam, Benzalin, Neozepam [extracellular space] <=> Nitrazepam, Benzalin, Neozepam [periplasm]. Nitrazepam, Benzalin, Neozepam diffusion extracellular to periplasm, no gene assigned.
- Nitrazepam, Benzalin, Neozepam [periplasm] <=> Nitrazepam, Benzalin, Neozepam [cytosol]. Nitrazepam transport, reversible, hypothetical reaction, periplasmatic, no gene assigned.
- O2 [periplasm] => O2 [cytosol]. O2 transport in via diffusion, periplasmatic, no gene assigned.
- O2 [extracellular space] <=> O2 [periplasm]. O2 diffusion extracellular to periplasm, no gene assigned.
- Lead [extracellular space] <=> Lead [periplasm]. Lead diffusion extracellular to periplasm, no gene assigned.
- ATP [cytosol] + H2O [cytosol] + Lead [cytosol] => ADP [cytosol] + H+ [cytosol] + Lead [periplasm] + phosphate [cytosol]. Lead (Pb+2) ABC transporter, periplasmatic, no gene assigned.
- p-Cresol [extracellular space] <=> p-Cresol [periplasm]. p-Cresol diffusion extracellular to periplasm, no gene assigned.
- H+ [periplasm] + p-Cresol [periplasm] <=> H+ [cytosol] + p-Cresol [cytosol]. p-cresol transport via proton symport, periplasmatic, no gene assigned.
- Protoheme [extracellular space] <=> Protoheme [periplasm]. Protoheme diffusion extracellular to periplasm, no gene assigned.
- ATP [cytosol] + H2O [cytosol] + Protoheme [periplasm] => ADP [cytosol] + H+ [cytosol] + Protoheme [cytosol] + phosphate [cytosol]. Heme transport via ABC system, periplasmatic, no gene assigned.
- Pimelate [extracellular space] <=> Pimelate [periplasm]. Pimelate diffusion extracellular to periplasm, no gene assigned.
- Pimelate [periplasm] <=> Pimelate [cytosol]. pimelate transport via diffusion, reversible, periplasmatic, no gene assigned.
- ATP [cytosol] + H2O [cytosol] + phosphate [periplasm] => ADP [cytosol] + H+ [cytosol] + 2 phosphate [cytosol]. phosphate transport via ABC system, periplasmatic, no gene assigned.
- H+ [periplasm] + phosphate [periplasm] => H+ [cytosol] + phosphate [cytosol]. PIt6b irreversible, periplasmatic, no gene assigned.
- 3 Sodium [periplasm] + phosphate [periplasm] => 3 Sodium [cytosol] + phosphate [cytosol]. PIt7ir, periplasmatic, no gene assigned.
- phosphate [extracellular space] <=> phosphate [periplasm]. hydrogenphosphate diffusion extracellular to periplasm, no gene assigned.
- (R)-Pantothenate [extracellular space] <=> (R)-Pantothenate [periplasm]. (R)-Pantothenate diffusion extracellular to periplasm, no gene assigned.
- Sodium [periplasm] + (R)-Pantothenate [periplasm] => Sodium [cytosol] + (R)-Pantothenate [cytosol]. Pantothenate sodium symporter, periplasmatic, no gene assigned.
- H+ [cytosol] + Diphosphate [cytosol] => H+ [periplasm] + Diphosphate [periplasm]. Diphosphate export via proton symport, periplasmatic, no gene assigned.
- Diphosphate [extracellular space] <=> Diphosphate [periplasm]. Diphosphate diffusion extracellular to periplasm, no gene assigned.
- L-proline [extracellular space] <=> L-proline [periplasm]. L-proline diffusion extracellular to periplasm, no gene assigned.
- L-proline [periplasm] <=> L-proline [cytosol]. Transport of Proline via Pat4, periplasmatic, no gene assigned.
- H+ [periplasm] + L-proline [periplasm] => H+ [cytosol] + L-proline [cytosol]. L proline transport in via proton symport, periplasmatic, no gene assigned.
- Sodium [periplasm] + L-proline [periplasm] => Sodium [cytosol] + L-proline [cytosol]. Na+/Proline-L Symporter, periplasmatic, no gene assigned.
- Pyruvate [extracellular space] <=> Pyruvate [periplasm]. pyruvate diffusion extracellular to periplasm, no gene assigned.
- H+ [periplasm] + Pyruvate [periplasm] <=> H+ [cytosol] + Pyruvate [cytosol]. Transport of Pyruvate Reversible via Proton Symport, periplasmatic, no gene assigned.
- Riboflavin [extracellular space] <=> Riboflavin [periplasm]. Riboflavin diffusion extracellular to periplasm, no gene assigned.
- H+ [periplasm] + Riboflavin [periplasm] <=> H+ [cytosol] + Riboflavin [cytosol]. riboflavin transport in via proton symport reversible, periplasmatic, no gene assigned.
- L-serine [extracellular space] <=> L-serine [periplasm]. L-serine diffusion extracellular to periplasm, no gene assigned.
- H+ [periplasm] + L-serine [periplasm] => H+ [cytosol] + L-serine [cytosol]. Major Facilitator (Mfs) Tcdb:2.A.18.8.1, periplasmatic, no gene assigned.
- L-serine [periplasm] <=> L-serine [cytosol]. Major Facilitator (Mfs) Tcdb:2.A.1.44.1, periplasmatic, no gene assigned.
- sulfate [extracellular space] <=> sulfate [periplasm]. sulfate diffusion extracellular to periplasm, no gene assigned.
- H+ [periplasm] + sulfate [periplasm] <=> H+ [cytosol] + sulfate [cytosol]. sulfate transport in via proton symport, periplasmatic, no gene assigned.
- Spermidine [extracellular space] <=> Spermidine [periplasm]. Spermidine diffusion extracellular to periplasm, no gene assigned.
- ATP [cytosol] + H2O [cytosol] + Spermidine [periplasm] => ADP [cytosol] + H+ [cytosol] + phosphate [cytosol] + Spermidine [cytosol]. spermidine transport via ABC system, periplasmatic (EC 3.6.3.31), no gene assigned.
- Succinate [extracellular space] <=> Succinate [periplasm]. Succinate diffusion extracellular to periplasm, no gene assigned.
- 3 H+ [periplasm] + Succinate [periplasm] => 3 H+ [cytosol] + Succinate [cytosol]. Succintate transport via proton symport (3 H), periplasmatic, no gene assigned.
- H+ [periplasm] + Succinate [periplasm] <=> H+ [cytosol] + Succinate [cytosol]. succinate transport via proton symport, periplasmatic, no gene assigned.
- Taurine [extracellular space] <=> Taurine [periplasm]. Taurine diffusion extracellular to periplasm, no gene assigned.
- taurocholate [extracellular space] <=> taurocholate [periplasm]. Taurocholate diffusion extracellular to periplasm, no gene assigned.
- taurochenodeoxycholate [extracellular space] <=> taurochenodeoxycholate [periplasm]. taurochenodeoxycholate diffusion extracellular to periplasm, no gene assigned.
- Taurodeoxycholic acid [extracellular space] <=> Taurodeoxycholic acid [periplasm]. Taurodeoxycholic acid diffusion extracellular to periplasm, no gene assigned.
- Thiamin [extracellular space] <=> Thiamin [periplasm]. Thiamin diffusion extracellular to periplasm, no gene assigned.
- ATP [cytosol] + H2O [cytosol] + Thiamin [periplasm] => ADP [cytosol] + H+ [cytosol] + phosphate [cytosol] + Thiamin [cytosol]. thiamine transport via ABC system, periplasmatic, no gene assigned.
- L-valine [extracellular space] <=> L-valine [periplasm]. L-valine diffusion extracellular to periplasm, no gene assigned.
- ATP [cytosol] + H2O [cytosol] + L-valine [periplasm] => ADP [cytosol] + H+ [cytosol] + phosphate [cytosol] + L-valine [cytosol]. L-valine transport via ABC system, periplasmatic, no gene assigned.